Pentose phosphate pathway in Listeria monocytogenes 07PF0776
Subsystem of 1126011.4 (emmamglass/PATHGENN), a genome-scale metabolic model of Listeria monocytogenes 07PF0776. It holds 19 reactions and 44 genes.
The model file names no subsystems; reactions are grouped by the subsystem or pathway that their identifiers have in BiGG, VMH, KEGG or MetaCyc, so a group may be only a fragment of its pathway.
Gene identifiers with a prefix, such as ciu:G4D55_20120, appear to be sequence matches in KEGG and can belong to other species.

reaction | equation | compartment | EC | gene rule | PMID
rxn16622_c: D-Arabino-Hex-3-Ulose-6-Phosphate Isomerase | D-arabino-6-Phospho-hex-3-ulose <=> 6-O-phosphonato-beta-D-fructofuranose | cytosol | 5.3.1.27 | ciu:G4D55_20120 or jeo:JMA_08730 | -
rxn27536_c: D-Fructose 6-phosphate:D-glyceraldehyde-3-phosphate glycolaldehyde transferase | D-Xylulose5-phosphate + D-Erythrose4-phosphate <=> 6-O-phosphonato-beta-D-fructofuranose + Glyceraldehyde3-phosphate | cytosol | 2.2.1.1 | apv:Apar_0129 or lmc:Lm4b_01314 or lmf:LMOf2365_1054 or lmf:LMOf2365_1053 or lmc:Lm4b_00360 or lmc:Lm4b_02633 | -
rxn34273_c: Transketolase | D-Xylulose5-phosphate + alpha-D-Ribose 5-phosphate <=> Glyceraldehyde3-phosphate + Sedoheptulose7-phosphate | cytosol | 2.2.1.1 | apv:Apar_0129 or lmc:Lm4b_01314 or lmf:LMOf2365_1054 or lmf:LMOf2365_1053 or lmc:Lm4b_00360 or lmc:Lm4b_02633 | -
rxn33318_c: Transaldolase | Glyceraldehyde3-phosphate + Sedoheptulose7-phosphate <=> D-fructose-6-phosphate + D-Erythrose4-phosphate | cytosol | 2.2.1.2 | vpi:BW732_05545 or lmoq:LM6179_0157 or lmc:Lm4b_00361 or carn:FPV25_01390 | -
rxn03884_c: 2-Dehydro-3-Deoxy-D-Gluconate-6-Phosphate D-Glyceraldehyde-3-Phosphate-Lyase | 2-Keto-3-deoxy-6-phosphogluconate <=> Pyruvate + Glyceraldehyde3-phosphate | cytosol | 4.1.2.-, 4.1.2.14 | lsg:lse_2550 | -
rxn00784_c: 2-Deoxy-D-Ribose-5-Phosphate Acetaldehyde-Lyase (D-Glyceraldehyde-3-Phosphate-Forming) | deoxyribose-5-phosphate <=> Acetaldehyde + Glyceraldehyde3-phosphate | cytosol | 4.1.2.4 | lmn:LM5578_2197 | -
rxn15220_c: ATP:2-dehydro-3-deoxy-D-gluconate 6-phosphotransferase | 2-keto-3-deoxygluconate + ATP <=> 2-Dehydro-3-deoxy-D-galactonate 6-phosphate + ADP + H+ | cytosol | 2.7.1.45 | sulz:C1J03_17390 | -
rxn27876_c: ATP:(R)-glycerate 2-phosphotransferase | ATP + Glycerate <=> ADP + H+ + 2-Phospho-D-glycerate | cytosol | 2.7.1.-, 2.7.1.165, 2.7.1.31 | lmf:LMOf2365_2723 or caer:CSV91_07250 or lmf:LMOf2365_2823 | -
rxn34226_c: Gluconokinase | GLCN + ATP <=> 6-Phospho-D-gluconate + ADP + H+ | cytosol | 2.7.1.12 | lmc:Lm4b_02686 | -
rxn19018_c: 6-Phosphogluconolactonase | 6-phospho-D-glucono-1-5-lactone + H2O <=> H+ + 6-Phospho-D-gluconate | cytosol | 3.1.1.31 | lmc:Lm4b_00584 | -
rxn38009_c: Phosphogluconate Dehydrogenase (Decarboxylating) | NADP + 6-Phospho-D-gluconate <=> NADPH + CO2 + D-Ribulose5-phosphate | cytosol | 1.1.1.351, 1.1.1.44 | lmoq:LM6179_2120 or snu:SPNA45_01674 or mkr:MKOR_00050 | -
rxn28146_c: Erythrose-4-Phosphate Epimerase | D-Ribulose5-phosphate <=> D-Xylulose5-phosphate | cytosol | 5.1.3.1 | cml:BN424_1535 or lmf:LMOf2365_0534 or lmc:Lm4b_01834 or lmf:LMOf2365_2641 or lmf:LMOf2365_2639 or lmc:Lm4b_00521 | -
rxn38284_c: 5-phosphoribose isomerase | ribose-5-phosphate <=> D-Ribulose5-phosphate | cytosol | 5.3.1.6 | lmc:Lm4b_02635 or lmf:LMOf2365_0527 or twi:Thewi_0157 or lmf:LMOf2365_2654 or lmf:LMOf2365_0365 or lmc:Lm4b_00995 | -
rxn33469_c: Ribokinase | D-Ribose + ATP <=> ADP + H+ + ribose-5-phosphate | cytosol | 2.7.1.15 | sera:Ser39006_001455 or pvl:AOB99_08105 or mbj:KQ51_01759 | -
rxn38273_c: 5-phosphoribose pyrophosphorylase | ATP + ribose-5-phosphate <=> AMP + H+ + PRPP | cytosol | 2.7.6.1 | lmc:Lm4b_00531 or lmo:lmo0199 | -
rxn34262_c: Phosphoglucomutase | Ribose 1-phosphate <=> alpha-D-Ribose 5-phosphate | cytosol | 5.4.2.2, 5.4.2.7 | salx:SALLE_v1c03860 or lmc:Lm4b_02444 or lmf:LMOf2365_1984 | -
rxn01986_c: 2-Deoxy-D-ribose 1-phosphate 1,5-phosphomutase | deoxyribose-1-phosphate <=> deoxyribose-5-phosphate | cytosol | 5.4.2.7 | lmf:LMOf2365_1984 | -
rxn01987_c: Deoxyribokinase | deoxyribose-5-phosphate + ADP + H+ <=> Thyminose + ATP | cytosol | 2.7.1.15 | sera:Ser39006_001455 or pvl:AOB99_08105 or mbj:KQ51_01759 | -
rxn38115_c: 6-phosphoglucose dehydrogenase | NADP + beta-D-Glucose 6-phosphate <=> NADPH + H+ + 6-phospho-D-glucono-1-5-lactone | cytosol | 1.1.1.49 | lmf:LMOf2365_2002 | -